Glycerophospholipid metabolism in Campylobacter jejuni subsp jejuni P854
Subsystem of AGORA2 Campylobacter jejuni subsp jejuni P854, a genome-scale metabolic model of Campylobacter jejuni subsp jejuni P854, version 2.01. It holds 134 reactions and 34 genes.

1. 14-methyl-hexa-decanoyl-ACP[acyl-carrier-protein] transferase, EC 2.3.1.180
   14-methyl-hexa-decanoyl-ACP + CoA ⇌ acyl carrier protein + fa12coa,Anteiso-C17:0 CoA Anteisoheptadecanoyl-CoA  (cytosol)
   Genes: IB90_RS00475 or WP_004308234.1

2. 2-methylbutanoyl-CoA[acyl-carrier-protein] transferase, EC 2.3.1.180
   2-methylbutanoyl-CoA(4-) + acyl carrier protein ⇌ 2-methylbutanoyl-ACP,2-methylbutyryl-ACP + CoA  (cytosol)
   Genes: IB90_RS00475 or WP_004308234.1

3. 12-methyl-tetra-decanoyl-ACP[acyl-carrier-protein] transferase, EC 2.3.1.180
   12-methyl-tetra-decanoyl-ACP + CoA ⇌ acyl carrier protein + fa4coa,Anteiso-C15:0 CoA Anteisopentadecanoyl-CoA  (cytosol)
   Genes: IB90_RS00475 or WP_004308234.1

4. 2-methylpropionyl-CoA[acyl-carrier-protein] transferase, EC 2.3.1.180
   acyl carrier protein + isobutyryl-CoA(4-) ⇌ 2-methylpropionyl-ACP,isobutyryl-ACP + CoA  (cytosol)
   Genes: IB90_RS00475 or WP_004308234.1

5. 14-methyl-pentadecanoyl-ACP[acyl-carrier-protein] transferase, EC 2.3.1.180
   14-methyl-pentadecanoyl-ACP + CoA ⇌ acyl carrier protein + fa6coa,Iso-C16:0 CoA Isohexadecanoyl-CoA  (cytosol)
   Genes: IB90_RS00475 or WP_004308234.1

6. 15-methyl-hexa-decanoyl-ACP[acyl-carrier-protein] transferase, EC 2.3.1.180
   15-methyl-hexa-decanoyl-ACP + CoA ⇌ acyl carrier protein + fa11coa, Iso-C17:0 CoA Isoheptadecanoyl-CoA  (cytosol)
   Genes: IB90_RS00475 or WP_004308234.1

7. 13-methyl-tetra-decanoyl-ACP[acyl-carrier-protein] transferase, EC 2.3.1.180
   13-methyl-tetra-decanoyl-ACP + CoA ⇌ acyl carrier protein + fa3coa,Iso-C15:0 CoA Isopentadecanoyl-CoA  (cytosol)
   Genes: IB90_RS00475 or WP_004308234.1

8. 12-methyl-tridecanoyl-ACP[acyl-carrier-protein] transferase, EC 2.3.1.180
   12-methyl-tridecanoyl-ACP + CoA ⇌ acyl carrier protein + fa1coa,Iso-C14:0 CoA Isotetradecanoyl-CoA  (cytosol)
   Genes: WP_004308234.1 or IB90_RS00475

9. 3-methylbutanoyl-CoA[acyl-carrier-protein] transferase, EC 2.3.1.180
   acyl carrier protein + Isovaleryl-CoA ⇌ 3-methylbutanoyl-ACP,isovaleryl-ACP + CoA  (cytosol)
   Genes: IB90_RS00475 or WP_004308234.1

10. Malonyl CoAacyl carrier protein S malonyltransferase
   acyl carrier protein + Malonyl-CoA → CoA + Malonyl-[acyl-carrier protein]  (cytosol)
   Genes: IB90_RS00475 or WP_004308234.1

11. hexadecanoyl-ACP[acyl-carrier-protein] transferase, EC 2.3.1.180
   CoA + Palmitoyl-ACP (n-C16:0ACP) ⇌ acyl carrier protein + Palmitoyl-CoA (n-C16:0CoA)  (cytosol)
   Genes: IB90_RS00475 or WP_004308234.1

12. stearyl-ACP[acyl-carrier-protein] transferase, EC 2.3.1.180
   CoA + Octadecanoyl-ACP (n-C18:0ACP) ⇌ acyl carrier protein + Stearoyl-CoA (n-C18:0CoA)  (cytosol)
   Genes: WP_004308234.1 or IB90_RS00475

13. tetradecanoyl-ACP[acyl-carrier-protein] transferase, EC 2.3.1.180
   CoA + Myristoyl-ACP (n-C14:0ACP) ⇌ acyl carrier protein + Tetradecanoyl-CoA (n-C14:0CoA)  (cytosol)
   Genes: WP_004308234.1 or IB90_RS00475

14. myristoyl-1-acylglycerol-3-phosphate O-acyltransferase, EC 2.3.1.51
   1-tetradecanoyl-sn-glycerol 3-phosphate + Tetradecanoyl-CoA (n-C14:0CoA) → CoA + 1,2-ditetradecanoyl-sn-glycerol 3-phosphate  (cytosol)
   Genes: WP_002872634.1 or IB90_RS05885

15. CDP-diacylglycerol synthetase (n-C14:0), EC 2.7.7.41
   CTP + H+ + 1,2-ditetradecanoyl-sn-glycerol 3-phosphate → CDP-1,2-ditetradecanoylglycerol + Diphosphate  (cytosol)
   Genes: IB90_RS02685 or WP_002867314.1

16. Phosphatidylglycerol synthase (n-C14:0), EC 2.7.8.5
   CDP-1,2-ditetradecanoylglycerol + Glycerol 3-phosphate → CMP + H+ + Phosphatidylglycerophosphate (ditetradecanoyl, n-C14:0)  (cytosol)
   Genes: WP_002869472.1 or IB90_RS01680

17. phosphatidylglycerol phosphate phosphatase (n-C14:0), EC 3.1.3.27
   H2O + Phosphatidylglycerophosphate (ditetradecanoyl, n-C14:0) → Phosphatidylglycerol (ditetradecanoyl, n-C14:0) + phosphate  (cytosol)
   Genes: IB90_RS08235 or WP_044261726.1

18. Phosphatidylserine syntase (n-C14:0), EC 2.7.8.8
   CDP-1,2-ditetradecanoylglycerol + L-serine → CMP + H+ + phosphatidylserine (ditetradecanoyl, n-C14:0)  (cytosol)
   Genes: WP_002859122.1 or IB90_RS01915

19. Phosphatidylserine decarboxylase (n-C14:0), EC 4.1.1.65
   H+ + phosphatidylserine (ditetradecanoyl, n-C14:0) → CO2 + phosphatidylethanolamine (ditetradecanoyl, n-C14:0)  (cytosol)
   Genes: WP_002899563.1 or IB90_RS03650 or WP_044260490.1

20. stearoyl-1-acylglycerol-3-phosphate O-acyltransferase, EC 2.3.1.51
   1-octadecanoyl-sn-glycerol 3-phosphate + Stearoyl-CoA (n-C18:0CoA) → CoA + 1,2-dioctadecanoyl-sn-glycerol 3-phosphate  (cytosol)
   Genes: IB90_RS05885 or WP_002872634.1

21. CDP-diacylglycerol synthetase (n-C18:0), EC 2.7.7.41
   CTP + H+ + 1,2-dioctadecanoyl-sn-glycerol 3-phosphate → CDP-1,2-dioctadecanoylglycerol + Diphosphate  (cytosol)
   Genes: IB90_RS02685 or WP_002867314.1

22. Phosphatidylglycerol synthase (n-C18:0), EC 2.7.8.5
   CDP-1,2-dioctadecanoylglycerol + Glycerol 3-phosphate → CMP + H+ + Phosphatidylglycerophosphate (dioctadecanoyl, n-C18:0)  (cytosol)
   Genes: WP_002869472.1 or IB90_RS01680

23. phosphatidylglycerol phosphate phosphatase (n-C18:0), EC 3.1.3.27
   H2O + Phosphatidylglycerophosphate (dioctadecanoyl, n-C18:0) → Phosphatidylglycerol (dioctadecanoyl, n-C18:0) + phosphate  (cytosol)
   Genes: WP_044261726.1 or IB90_RS08235

24. stearoyl-cardiolipin synthase, EC 2.7.8.-
   2 Phosphatidylglycerol (dioctadecanoyl, n-C18:0) ⇌ cardiolipin (tetraoctadecanoyl, n-C18:0) + Glycerol  (cytosol)

25. anteisoheptadecanoyl-cardiolipin synthase, EC 2.7.8.-
   2 Phosphatidylglycerol (14-methyl-hexadecanoyl, anteiso-C17) ⇌ cardiolipin (14-methyl-hexadecanoyl, anteiso-C17) + Glycerol  (cytosol)

26. isoheptadecanoyl-cardiolipin synthase, EC 2.7.8.-
   2 Phosphatidylglycerol (15-methyl-hexadecanoyl, iso-C17) ⇌ cardiolipin (15-methyl-hexadecanoyl, iso-C17) + Glycerol  (cytosol)

27. Glycerol Kinase, EC 2.7.1.30
   ATP + Glycerol → ADP + Glycerol 3-phosphate + H+  (cytosol)

28. glycerol-3-phosphate acyltransferase (C12:0), EC 2.3.1.15
   Dodecanoyl-ACP (n-C12:0ACP) + Glycerol 3-phosphate → 1-acyl-sn-glycerol 3-phosphate(2-) + acyl carrier protein  (cytosol)
   Genes: WP_002921511.1 or (IB90_RS04375 and IB90_RS04530)

29. 1-tetradecanoyl-sn-glycerol 3-phosphate O-acyltransferase (n-C12:0), EC 2.3.1.51
   1-acyl-sn-glycerol 3-phosphate(2-) + Dodecanoyl-ACP (n-C12:0ACP) → acyl carrier protein + 1,2-didodecanoyl-sn-glycerol 3-phosphate  (cytosol)
   Genes: IB90_RS05885 or WP_002872634.1

30. CDP-diacylglycerol synthetase (n-C12:0), EC 2.7.7.41
   CTP + H+ + 1,2-didodecanoyl-sn-glycerol 3-phosphate → CDP-1,2-didodecanoylglycerol + Diphosphate  (cytosol)
   Genes: IB90_RS02685 or WP_002867314.1

31. Phosphatidylglycerol synthase (n-C12:0), EC 2.7.8.5
   CDP-1,2-didodecanoylglycerol + Glycerol 3-phosphate → CMP + H+ + Phosphatidylglycerophosphate (didodecanoyl, n-C12:0)  (cytosol)
   Genes: IB90_RS01680 or WP_002869472.1

32. phosphatidylglycerol phosphate phosphatase (n-C14:0), EC 3.1.3.27
   H2O + Phosphatidylglycerophosphate (didodecanoyl, n-C12:0) → Phosphatidylglycerol (didodecanoyl, n-C12:0) + phosphate  (cytosol)
   Genes: IB90_RS08235 or WP_044261726.1

33. Phosphatidylserine syntase (n-C12:0), EC 2.7.8.8
   CDP-1,2-didodecanoylglycerol + L-serine → CMP + H+ + phosphatidylserine (didodecanoyl, n-C12:0)  (cytosol)
   Genes: IB90_RS01915 or WP_002859122.1

34. Phosphatidylserine decarboxylase (n-C12:0), EC 4.1.1.65
   H+ + phosphatidylserine (didodecanoyl, n-C12:0) → CO2 + phosphatidylethanolamine (didodecanoyl, n-C12:0)  (cytosol)
   Genes: WP_044260490.1 or IB90_RS03650 or WP_002899563.1

35. glycerol-3-phosphate acyltransferase (C14:0), EC 2.3.1.15
   Glycerol 3-phosphate + Myristoyl-ACP (n-C14:0ACP) → 1-tetradecanoyl-sn-glycerol 3-phosphate + acyl carrier protein  (cytosol)
   Genes: WP_002921511.1 or (IB90_RS04530 and IB90_RS04375)

36. 1-tetradecanoyl-sn-glycerol 3-phosphate O-acyltransferase (n-C14:0), EC 2.3.1.51
   1-tetradecanoyl-sn-glycerol 3-phosphate + Myristoyl-ACP (n-C14:0ACP) → acyl carrier protein + 1,2-ditetradecanoyl-sn-glycerol 3-phosphate  (cytosol)
   Genes: WP_002872634.1 or IB90_RS05885

37. glycerol-3-phosphate acyltransferase (C14:1), EC 2.3.1.15
   Glycerol 3-phosphate + cis-tetradec-7-enoyl-[acyl-carrier protein] (n-C14:1) → 1-tetradec-7-enoyl-sn-glycerol 3-phosphate + acyl carrier protein  (cytosol)
   Genes: WP_002921511.1 or (IB90_RS04530 and IB90_RS04375)

38. 1-tetradec-7-enoyl-sn-glycerol 3-phosphate O-acyltransferase (n-C14:1), EC 2.3.1.51
   1-tetradec-7-enoyl-sn-glycerol 3-phosphate + cis-tetradec-7-enoyl-[acyl-carrier protein] (n-C14:1) → acyl carrier protein + 1,2-ditetradec-7-enoyl-sn-glycerol 3-phosphate  (cytosol)
   Genes: WP_002872634.1 or IB90_RS05885

39. CDP-diacylglycerol synthetase (n-C14:1), EC 2.7.7.41
   CTP + H+ + 1,2-ditetradec-7-enoyl-sn-glycerol 3-phosphate → CDP-1,2-ditetradec-7-enoylglycerol + Diphosphate  (cytosol)
   Genes: WP_002867314.1 or IB90_RS02685

40. Phosphatidylglycerol synthase (n-C14:1), EC 2.7.8.5
   CDP-1,2-ditetradec-7-enoylglycerol + Glycerol 3-phosphate → CMP + H+ + Phosphatidylglycerophosphate (ditetradec-7-enoyl, n-C14:1)  (cytosol)
   Genes: WP_002869472.1 or IB90_RS01680

41. phosphatidylglycerol phosphate phosphatase (n-C14:1), EC 3.1.3.27
   H2O + Phosphatidylglycerophosphate (ditetradec-7-enoyl, n-C14:1) → Phosphatidylglycerol (ditetradec-7-enoyl, n-C14:1) + phosphate  (cytosol)
   Genes: IB90_RS08235 or WP_044261726.1

42. Phosphatidylserine syntase (n-C14:1), EC 2.7.8.8
   CDP-1,2-ditetradec-7-enoylglycerol + L-serine → CMP + H+ + phosphatidylserine (ditetradec-7-enoyl, n-C14:1)  (cytosol)
   Genes: IB90_RS01915 or WP_002859122.1

43. Phosphatidylserine decarboxylase (n-C14:1), EC 4.1.1.65
   H+ + phosphatidylserine (ditetradec-7-enoyl, n-C14:1) → CO2 + phosphatidylethanolamine (ditetradec-7-enoyl, n-C14:1)  (cytosol)
   Genes: IB90_RS03650 or WP_044260490.1 or WP_002899563.1

44. glycerol-3-phosphate acyltransferase (C16:0), EC 2.3.1.15
   Glycerol 3-phosphate + Palmitoyl-ACP (n-C16:0ACP) → 1-hexadecanoyl-sn-glycerol 3-phosphate + acyl carrier protein  (cytosol)
   Genes: WP_002921511.1 or (IB90_RS04530 and IB90_RS04375)

45. palmitoyl-1-acylglycerol-3-phosphate O-acyltransferase, EC 2.3.1.51
   1-hexadecanoyl-sn-glycerol 3-phosphate + Palmitoyl-CoA (n-C16:0CoA) → CoA + 1,2-dihexadecanoyl-sn-glycerol 3-phosphate  (cytosol)
   Genes: WP_002872634.1 or IB90_RS05885

46. CDP-diacylglycerol synthetase (n-C16:0), EC 2.7.7.41
   CTP + H+ + 1,2-dihexadecanoyl-sn-glycerol 3-phosphate → CDP-1,2-dihexadecanoylglycerol + Diphosphate  (cytosol)
   Genes: IB90_RS02685 or WP_002867314.1

47. Phosphatidylglycerol synthase (n-C16:0), EC 2.7.8.5
   CDP-1,2-dihexadecanoylglycerol + Glycerol 3-phosphate → CMP + H+ + Phosphatidylglycerophosphate (dihexadecanoyl, n-C16:0)  (cytosol)
   Genes: IB90_RS01680 or WP_002869472.1

48. phosphatidylglycerol phosphate phosphatase (n-C16:0), EC 3.1.3.27
   H2O + Phosphatidylglycerophosphate (dihexadecanoyl, n-C16:0) → Phosphatidylglycerol (dihexadecanoyl, n-C16:0) + phosphate  (cytosol)
   Genes: IB90_RS08235 or WP_044261726.1

49. Phosphatidylserine syntase (n-C16:0), EC 2.7.8.8
   CDP-1,2-dihexadecanoylglycerol + L-serine → CMP + H+ + phosphatidylserine (dihexadecanoyl, n-C16:0)  (cytosol)
   Genes: IB90_RS01915 or WP_002859122.1

50. Phosphatidylserine decarboxylase (n-C16:0), EC 4.1.1.65
   H+ + phosphatidylserine (dihexadecanoyl, n-C16:0) → CO2 + phosphatidylethanolamine (dihexadecanoyl, n-C16:0)  (cytosol)
   Genes: WP_002899563.1 or WP_044260490.1 or IB90_RS03650

51. 1-hexadecanoyl-sn-glycerol 3-phosphate O-acyltransferase (n-C16:0), EC 2.3.1.51
   1-hexadecanoyl-sn-glycerol 3-phosphate + Palmitoyl-ACP (n-C16:0ACP) → acyl carrier protein + 1,2-dihexadecanoyl-sn-glycerol 3-phosphate  (cytosol)
   Genes: IB90_RS05885 or WP_002872634.1

52. glycerol-3-phosphate acyltransferase (C16:1), EC 2.3.1.15
   Glycerol 3-phosphate + cis-hexadec-9-enoyl-[acyl-carrier protein] (n-C16:1) → 1-hexadec-9-enoyl-sn-glycerol 3-phosphate + acyl carrier protein  (cytosol)
   Genes: WP_002921511.1 or (IB90_RS04375 and IB90_RS04530)

53. 1-hexadec-7-enoyl-sn-glycerol 3-phosphate O-acyltransferase (n-C16:1), EC 2.3.1.51
   1-hexadec-9-enoyl-sn-glycerol 3-phosphate + cis-hexadec-9-enoyl-[acyl-carrier protein] (n-C16:1) → acyl carrier protein + 1,2-dihexadec-9-enoyl-sn-glycerol 3-phosphate  (cytosol)
   Genes: WP_002872634.1 or IB90_RS05885

54. CDP-diacylglycerol synthetase (n-C16:1), EC 2.7.7.41
   CTP + H+ + 1,2-dihexadec-9-enoyl-sn-glycerol 3-phosphate → CDP-1,2-dihexadec-9-enoylglycerol + Diphosphate  (cytosol)
   Genes: WP_002867314.1 or IB90_RS02685

55. Phosphatidylglycerol synthase (n-C16:1), EC 2.7.8.5
   CDP-1,2-dihexadec-9-enoylglycerol + Glycerol 3-phosphate → CMP + H+ + Phosphatidylglycerophosphate (dihexadec-9-enoyl, n-C16:1)  (cytosol)
   Genes: IB90_RS01680 or WP_002869472.1

56. phosphatidylglycerol phosphate phosphatase (n-C16:1), EC 3.1.3.27
   H2O + Phosphatidylglycerophosphate (dihexadec-9-enoyl, n-C16:1) → Phosphatidylglycerol (dihexadec-9-enoyl, n-C16:1) + phosphate  (cytosol)
   Genes: IB90_RS08235 or WP_044261726.1

57. Phosphatidylserine syntase (n-C16:1), EC 2.7.8.8
   CDP-1,2-dihexadec-9-enoylglycerol + L-serine → CMP + H+ + phosphatidylserine (dihexadec-9-enoyl, n-C16:1)  (cytosol)
   Genes: IB90_RS01915 or WP_002859122.1

58. Phosphatidylserine decarboxylase (n-C16:1), EC 4.1.1.65
   H+ + phosphatidylserine (dihexadec-9-enoyl, n-C16:1) → CO2 + phosphatidylethanolamine (dihexadec-9enoyl, n-C16:1)  (cytosol)
   Genes: IB90_RS03650 or WP_044260490.1 or WP_002899563.1

59. glycerol-3-phosphate acyltransferase (C18:0), EC 2.3.1.15
   Glycerol 3-phosphate + Octadecanoyl-ACP (n-C18:0ACP) → 1-octadecanoyl-sn-glycerol 3-phosphate + acyl carrier protein  (cytosol)
   Genes: WP_002921511.1 or (IB90_RS04530 and IB90_RS04375)

60. 1-octadecanoyl-sn-glycerol 3-phosphate O-acyltransferase (n-C18:0), EC 2.3.1.51
   1-octadecanoyl-sn-glycerol 3-phosphate + Octadecanoyl-ACP (n-C18:0ACP) → acyl carrier protein + 1,2-dioctadecanoyl-sn-glycerol 3-phosphate  (cytosol)
   Genes: WP_002872634.1 or IB90_RS05885

61. glycerol-3-phosphate acyltransferase (C18:1), EC 2.3.1.15
   Glycerol 3-phosphate + cis-octadec-11-enoyl-[acyl-carrier protein] (n-C18:1) → 1-octadec-11-enoyl-sn-glycerol 3-phosphate + acyl carrier protein  (cytosol)
   Genes: WP_002921511.1 or (IB90_RS04375 and IB90_RS04530)

62. 1-octadec-7-enoyl-sn-glycerol 3-phosphate O-acyltransferase (n-C18:1), EC 2.3.1.51
   1-octadec-11-enoyl-sn-glycerol 3-phosphate + cis-octadec-11-enoyl-[acyl-carrier protein] (n-C18:1) → acyl carrier protein + 1,2-dioctadec-11-enoyl-sn-glycerol 3-phosphate  (cytosol)
   Genes: WP_002872634.1 or IB90_RS05885

63. CDP-diacylglycerol synthetase (n-C18:1), EC 2.7.7.41
   CTP + H+ + 1,2-dioctadec-11-enoyl-sn-glycerol 3-phosphate → CDP-1,2-dioctadec-11-enoylglycerol + Diphosphate  (cytosol)
   Genes: WP_002867314.1 or IB90_RS02685

64. Phosphatidylglycerol synthase (n-C18:1), EC 2.7.8.5
   CDP-1,2-dioctadec-11-enoylglycerol + Glycerol 3-phosphate → CMP + H+ + Phosphatidylglycerophosphate (dioctadec-11-enoyl, n-C18:1)  (cytosol)
   Genes: IB90_RS01680 or WP_002869472.1

65. phosphatidylglycerol phosphate phosphatase (n-C18:1), EC 3.1.3.27
   H2O + Phosphatidylglycerophosphate (dioctadec-11-enoyl, n-C18:1) → Phosphatidylglycerol (dioctadec-11-enoyl, n-C18:1) + phosphate  (cytosol)
   Genes: IB90_RS08235 or WP_044261726.1

66. Phosphatidylserine syntase (n-C18:1), EC 2.7.8.8
   CDP-1,2-dioctadec-11-enoylglycerol + L-serine → CMP + H+ + phosphatidylserine (dioctadec-11-enoyl, n-C18:1)  (cytosol)
   Genes: WP_002859122.1 or IB90_RS01915

67. Phosphatidylserine decarboxylase (n-C18:1), EC 4.1.1.65
   H+ + phosphatidylserine (dioctadec-11-enoyl, n-C18:1) → CO2 + phosphatidylethanolamine (dioctadec-11-enoyl, n-C18:1)  (cytosol)
   Genes: WP_044260490.1 or IB90_RS03650 or WP_002899563.1

68. anteisopentadecanoyl-glycerol-3-phosphate O-acyltransferase, EC 2.3.1.15
   fa4coa,Anteiso-C15:0 CoA Anteisopentadecanoyl-CoA + Glycerol 3-phosphate + H+ → 1-anteisopentadecanoyl-sn-glycerol 3-phosphate (12-methyl-tetradecanoyl, anteiso-C15) + CoA  (cytosol)
   Genes: WP_002921511.1 or (IB90_RS04530 and IB90_RS04375)

69. anteisopentadecanoyl-1-acylglycerol-3-phosphate O-acyltransferase, EC 2.3.1.51
   1-anteisopentadecanoyl-sn-glycerol 3-phosphate (12-methyl-tetradecanoyl, anteiso-C15) + fa4coa,Anteiso-C15:0 CoA Anteisopentadecanoyl-CoA → CoA + H+ + 1,2-dianteisopentadecanoyl-sn-glycerol 3-phosphate (12-methyl-tetradecanoyl, anteiso-C15)  (cytosol)
   Genes: WP_002872634.1 or IB90_RS05885

70. anteisopentadecanoyl-phosphatidate cytidylyltransferase, EC 2.7.7.41
   CTP + H+ + 1,2-dianteisopentadecanoyl-sn-glycerol 3-phosphate (12-methyl-tetradecanoyl, anteiso-C15) → CDP-1,2-dianteisopentadecanoylglycerol (12-methyl-tetradecanoyl, anteiso-C15) + Diphosphate  (cytosol)
   Genes: WP_002867314.1 or IB90_RS02685

71. anteisopentadecanoyl-CDPdiacylglycerolsn-glycerol-3-phosphate 3-phosphatidyltransferase, EC 2.7.8.5
   CDP-1,2-dianteisopentadecanoylglycerol (12-methyl-tetradecanoyl, anteiso-C15) + Glycerol 3-phosphate → CMP + H+ + Phosphatidylglycerophosphate (12-methyl-tetradecanoyl, anteiso-C15)  (cytosol)
   Genes: IB90_RS01680 or WP_002869472.1

72. anteisopentadecanoyl-Phosphatidylglycerophosphate phosphohydrolase, EC 3.1.3.27
   H2O + Phosphatidylglycerophosphate (12-methyl-tetradecanoyl, anteiso-C15) → Phosphatidylglycerol (12-methyl-tetradecanoyl, anteiso-C15) + phosphate  (cytosol)
   Genes: IB90_RS08235 or WP_044261726.1

73. anteisopentadecanoyl-CDPdiacylglycerol-serine O-phosphatidyltransferase, EC 2.7.8.8
   CDP-1,2-dianteisopentadecanoylglycerol (12-methyl-tetradecanoyl, anteiso-C15) + L-serine → CMP + H+ + Phosphatidylserine (12-methyl-tetradecanoyl, anteiso-C15)  (cytosol)
   Genes: IB90_RS01915 or WP_002859122.1

74. anteisopentadecanoyl-phosphatidylserine decarboxylase, EC 4.1.1.65
   H+ + Phosphatidylserine (12-methyl-tetradecanoyl, anteiso-C15) → CO2 + Phosphatidylethanolamine (12-methyl-tetradecanoyl, anteiso-C15)  (cytosol)
   Genes: IB90_RS03650 or WP_044260490.1 or WP_002899563.1

75. anteisoheptadecanoyl-glycerol-3-phosphate O-acyltransferase, EC 2.3.1.15
   fa12coa,Anteiso-C17:0 CoA Anteisoheptadecanoyl-CoA + Glycerol 3-phosphate → 1-anteisoheptadecanoyl-sn-glycerol 3-phosphate (14-methyl-hexadecanoyl, anteiso-C17) + CoA  (cytosol)
   Genes: WP_002921511.1 or (IB90_RS04375 and IB90_RS04530)

76. anteisoheptadecanoyl-1-acylglycerol-3-phosphate O-acyltransferase, EC 2.3.1.51
   1-anteisoheptadecanoyl-sn-glycerol 3-phosphate (14-methyl-hexadecanoyl, anteiso-C17) + fa12coa,Anteiso-C17:0 CoA Anteisoheptadecanoyl-CoA → CoA + 1,2-dianteisoheptadecanoyl-sn-glycerol 3-phosphate (14-methyl-hexadecanoyl, anteiso-C17)  (cytosol)
   Genes: IB90_RS05885 or WP_002872634.1

77. anteisoheptadecanoyl-phosphatidate cytidylyltransferase, EC 2.7.7.41
   CTP + H+ + 1,2-dianteisoheptadecanoyl-sn-glycerol 3-phosphate (14-methyl-hexadecanoyl, anteiso-C17) → CDP-1,2-dianteisoheptadecanoylglycerol (14-methyl-hexadecanoyl, anteiso-C17) + Diphosphate  (cytosol)
   Genes: WP_002867314.1 or IB90_RS02685

78. anteisoheptadecanoyl-CDPdiacylglycerolsn-glycerol-3-phosphate 3-phosphatidyltransferase, EC 2.7.8.5
   CDP-1,2-dianteisoheptadecanoylglycerol (14-methyl-hexadecanoyl, anteiso-C17) + Glycerol 3-phosphate → CMP + H+ + Phosphatidylglycerophosphate (14-methyl-hexadecanoyl, anteiso-C17)  (cytosol)
   Genes: WP_002869472.1 or IB90_RS01680

79. anteisoheptadecanoyl-Phosphatidylglycerophosphate phosphohydrolase, EC 3.1.3.27
   H2O + Phosphatidylglycerophosphate (14-methyl-hexadecanoyl, anteiso-C17) → Phosphatidylglycerol (14-methyl-hexadecanoyl, anteiso-C17) + phosphate  (cytosol)
   Genes: IB90_RS08235 or WP_044261726.1

80. anteisoheptadecanoyl-CDPdiacylglycerol-serine O-phosphatidyltransferase, EC 2.7.8.8
   CDP-1,2-dianteisoheptadecanoylglycerol (14-methyl-hexadecanoyl, anteiso-C17) + L-serine → CMP + H+ + Phosphatidylserine (14-methyl-hexadecanoyl, anteiso-C17)  (cytosol)
   Genes: WP_002859122.1 or IB90_RS01915

81. anteisoheptadecanoyl-phosphatidylserine decarboxylase, EC 4.1.1.65
   H+ + Phosphatidylserine (14-methyl-hexadecanoyl, anteiso-C17) → CO2 + Phosphatidylethanolamine (14-methyl-hexadecanoyl, anteiso-C17)  (cytosol)
   Genes: WP_002899563.1 or WP_044260490.1 or IB90_RS03650

82. isotetradecanoyl-glycerol-3-phosphate O-acyltransferase, EC 2.3.1.15
   Glycerol 3-phosphate + H+ + fa1coa,Iso-C14:0 CoA Isotetradecanoyl-CoA → 1-isotetradecanoyl-sn-glycerol 3-phosphate (12-methyl-tridecanoyl, iso-C14) + CoA  (cytosol)
   Genes: WP_002921511.1 or (IB90_RS04530 and IB90_RS04375)

83. isotetradecanoyl-1-acylglycerol-3-phosphate O-acyltransferase, EC 2.3.1.51
   1-isotetradecanoyl-sn-glycerol 3-phosphate (12-methyl-tridecanoyl, iso-C14) + fa1coa,Iso-C14:0 CoA Isotetradecanoyl-CoA → CoA + H+ + 1,2-diisotetradecanoyl-sn-glycerol 3-phosphate (12-methyl-tridecanoyl, iso-C14)  (cytosol)
   Genes: WP_002872634.1 or IB90_RS05885

84. isotetradecanoyl-phosphatidate cytidylyltransferase, EC 2.7.7.41
   CTP + H+ + 1,2-diisotetradecanoyl-sn-glycerol 3-phosphate (12-methyl-tridecanoyl, iso-C14) → CDP-1,2-diisotetradecanoylglycerol (12-methyl-tridecanoyl, iso-C14) + Diphosphate  (cytosol)
   Genes: WP_002867314.1 or IB90_RS02685

85. isotetradecanoyl-CDPdiacylglycerolsn-glycerol-3-phosphate 3-phosphatidyltransferase, EC 2.7.8.5
   CDP-1,2-diisotetradecanoylglycerol (12-methyl-tridecanoyl, iso-C14) + Glycerol 3-phosphate → CMP + H+ + Phosphatidylglycerophosphate (12-methyltridecanoyl, iso-C14)  (cytosol)
   Genes: IB90_RS01680 or WP_002869472.1

86. isotetradecanoyl-Phosphatidylglycerophosphate phosphohydrolase, EC 3.1.3.27
   H2O + Phosphatidylglycerophosphate (12-methyltridecanoyl, iso-C14) → Phosphatidylglycerol (12-methyltridecanoyl, iso-C14) + phosphate  (cytosol)
   Genes: WP_044261726.1 or IB90_RS08235

87. isotetradecanoyl-CDPdiacylglycerol-serine O-phosphatidyltransferase, EC 2.7.8.8
   CDP-1,2-diisotetradecanoylglycerol (12-methyl-tridecanoyl, iso-C14) + L-serine → CMP + H+ + Phosphatidylserine (12-methyl-tridecanoyl, iso-C14)  (cytosol)
   Genes: WP_002859122.1 or IB90_RS01915

88. isotetradecanoyl-phosphatidylserine decarboxylase, EC 4.1.1.65
   H+ + Phosphatidylserine (12-methyl-tridecanoyl, iso-C14) → CO2 + Phosphatidylethanolamine (12-methyl-tridecanoyl, iso-C14)  (cytosol)
   Genes: WP_002899563.1 or WP_044260490.1 or IB90_RS03650

89. isopentadecanoyl-glycerol-3-phosphate O-acyltransferase, EC 2.3.1.15
   Glycerol 3-phosphate + H+ + fa3coa,Iso-C15:0 CoA Isopentadecanoyl-CoA → 1-isopentadecanoyl-sn-glycerol 3-phosphate (13-methyl-tetradecanoyl, iso-C15) + CoA  (cytosol)
   Genes: WP_002921511.1 or (IB90_RS04530 and IB90_RS04375)

90. isopentadecanoyl-1-acylglycerol-3-phosphate O-acyltransferase, EC 2.3.1.51
   1-isopentadecanoyl-sn-glycerol 3-phosphate (13-methyl-tetradecanoyl, iso-C15) + fa3coa,Iso-C15:0 CoA Isopentadecanoyl-CoA → CoA + H+ + 1,2-diisopentadecanoyl-sn-glycerol 3-phosphate (13-methyl-tetradecanoyl, iso-C15)  (cytosol)
   Genes: IB90_RS05885 or WP_002872634.1

91. isopentadecanoyl-phosphatidate cytidylyltransferase, EC 2.7.7.41
   CTP + H+ + 1,2-diisopentadecanoyl-sn-glycerol 3-phosphate (13-methyl-tetradecanoyl, iso-C15) → CDP-1,2-diisopentadecanoylglycerol (13-methyl-tetradecanoyl, iso-C15) + Diphosphate  (cytosol)
   Genes: IB90_RS02685 or WP_002867314.1

92. isopentadecanoyl-CDPdiacylglycerolsn-glycerol-3-phosphate 3-phosphatidyltransferase, EC 2.7.8.5
   CDP-1,2-diisopentadecanoylglycerol (13-methyl-tetradecanoyl, iso-C15) + Glycerol 3-phosphate → CMP + H+ + Phosphatidylglycerophosphate (13-methyltetradecanoyl, iso-C15)  (cytosol)
   Genes: WP_002869472.1 or IB90_RS01680

93. isopentadecanoyl-Phosphatidylglycerophosphate phosphohydrolase, EC 3.1.3.27
   H2O + Phosphatidylglycerophosphate (13-methyltetradecanoyl, iso-C15) → Phosphatidylglycerol (13-methyltetradecanoyl, iso-C15) + phosphate  (cytosol)
   Genes: WP_044261726.1 or IB90_RS08235

94. isopentadecanoyl-CDPdiacylglycerol-serine O-phosphatidyltransferase, EC 2.7.8.8
   CDP-1,2-diisopentadecanoylglycerol (13-methyl-tetradecanoyl, iso-C15) + L-serine → CMP + H+ + Phosphatidylserine (13-methyl-tetradecanoyl, iso-C15)  (cytosol)
   Genes: WP_002859122.1 or IB90_RS01915

95. isopentadecanoyl-phosphatidylserine decarboxylase, EC 4.1.1.65
   H+ + Phosphatidylserine (13-methyl-tetradecanoyl, iso-C15) → CO2 + Phosphatidylethanolamine (13-methyl-tetradecanoyl, iso-C15)  (cytosol)
   Genes: WP_002899563.1 or IB90_RS03650 or WP_044260490.1

96. isohexadecanoyl-glycerol-3-phosphate O-acyltransferase, EC 2.3.1.15
   Glycerol 3-phosphate + H+ + fa6coa,Iso-C16:0 CoA Isohexadecanoyl-CoA → 1-isohexadecanoyl-sn-glycerol 3-phosphate (14-methyl-pentadecanoyl, iso-C16) + CoA  (cytosol)
   Genes: WP_002921511.1 or (IB90_RS04375 and IB90_RS04530)

97. isohexadecanoyl-1-acylglycerol-3-phosphate O-acyltransferase, EC 2.3.1.51
   1-isohexadecanoyl-sn-glycerol 3-phosphate (14-methyl-pentadecanoyl, iso-C16) + fa6coa,Iso-C16:0 CoA Isohexadecanoyl-CoA → CoA + H+ + 1,2-diisohexadecanoyl-sn-glycerol 3-phosphate (14-methyl-pentadecanoyl, iso-C16)  (cytosol)
   Genes: WP_002872634.1 or IB90_RS05885

98. isohexadecanoyl-phosphatidate cytidylyltransferase, EC 2.7.7.41
   CTP + H+ + 1,2-diisohexadecanoyl-sn-glycerol 3-phosphate (14-methyl-pentadecanoyl, iso-C16) → CDP-1,2-diisohexadecanoylglycerol (14-methyl-pentadecanoyl, iso-C16) + Diphosphate  (cytosol)
   Genes: IB90_RS02685 or WP_002867314.1

99. isohexadecanoyl-CDPdiacylglycerolsn-glycerol-3-phosphate 3-phosphatidyltransferase, EC 2.7.8.5
   CDP-1,2-diisohexadecanoylglycerol (14-methyl-pentadecanoyl, iso-C16) + Glycerol 3-phosphate → CMP + H+ + Phosphatidylglycerophosphate (14-methylpentadecanoyl, iso-C16)  (cytosol)
   Genes: WP_002869472.1 or IB90_RS01680

100. isohexadecanoyl-Phosphatidylglycerophosphate phosphohydrolase, EC 3.1.3.27
   H2O + Phosphatidylglycerophosphate (14-methylpentadecanoyl, iso-C16) → Phosphatidylglycerol (14-methylpentadecanoyl, iso-C16) + phosphate  (cytosol)
   Genes: IB90_RS08235 or WP_044261726.1

101. isohexadecanoyl-CDPdiacylglycerol-serine O-phosphatidyltransferase, EC 2.7.8.8
   CDP-1,2-diisohexadecanoylglycerol (14-methyl-pentadecanoyl, iso-C16) + L-serine → CMP + H+ + Phosphatidylserine (14-methyl-pentadecanoyl, iso-C16)  (cytosol)
   Genes: IB90_RS01915 or WP_002859122.1

102. isohexadecanoyl-phosphatidylserine decarboxylase, EC 4.1.1.65
   H+ + Phosphatidylserine (14-methyl-pentadecanoyl, iso-C16) → CO2 + Phosphatidylethanolamine (14-methyl-pentadecanoyl, iso-C16)  (cytosol)
   Genes: WP_002899563.1 or IB90_RS03650 or WP_044260490.1

103. isoheptadecanoyl-glycerol-3-phosphate O-acyltransferase, EC 2.3.1.15
   Glycerol 3-phosphate + fa11coa, Iso-C17:0 CoA Isoheptadecanoyl-CoA → 1-isoheptadecanoyl-sn-glycerol 3-phosphate (15-methyl-hexadecanoyl, iso-C17) + CoA  (cytosol)
   Genes: WP_002921511.1 or (IB90_RS04530 and IB90_RS04375)

104. isoheptadecanoyl-1-acylglycerol-3-phosphate O-acyltransferase, EC 2.3.1.51
   1-isoheptadecanoyl-sn-glycerol 3-phosphate (15-methyl-hexadecanoyl, iso-C17) + fa11coa, Iso-C17:0 CoA Isoheptadecanoyl-CoA → CoA + 1,2-diisoheptadecanoyl-sn-glycerol 3-phosphate (15-methyl-hexadecanoyl, iso-C17)  (cytosol)
   Genes: IB90_RS05885 or WP_002872634.1

105. isoheptadecanoyl-phosphatidate cytidylyltransferase, EC 2.7.7.41
   CTP + H+ + 1,2-diisoheptadecanoyl-sn-glycerol 3-phosphate (15-methyl-hexadecanoyl, iso-C17) → CDP-1,2-diisoheptadecanoylglycerol (15-methyl-hexadecanoyl, iso-C17) + Diphosphate  (cytosol)
   Genes: WP_002867314.1 or IB90_RS02685

106. isoheptadecanoyl-CDPdiacylglycerolsn-glycerol-3-phosphate 3-phosphatidyltransferase, EC 2.7.8.5
   CDP-1,2-diisoheptadecanoylglycerol (15-methyl-hexadecanoyl, iso-C17) + Glycerol 3-phosphate → CMP + H+ + Phosphatidylglycerophosphate (15-methyl-hexadecanoyl, iso-C17)  (cytosol)
   Genes: WP_002869472.1 or IB90_RS01680

107. isoheptadecanoyl-Phosphatidylglycerophosphate phosphohydrolase, EC 3.1.3.27
   H2O + Phosphatidylglycerophosphate (15-methyl-hexadecanoyl, iso-C17) → Phosphatidylglycerol (15-methyl-hexadecanoyl, iso-C17) + phosphate  (cytosol)
   Genes: IB90_RS08235 or WP_044261726.1

108. isoheptadecanoyl-CDPdiacylglycerol-serine O-phosphatidyltransferase, EC 2.7.8.8
   CDP-1,2-diisoheptadecanoylglycerol (15-methyl-hexadecanoyl, iso-C17) + L-serine → CMP + H+ + Phosphatidylserine (15-methyl-hexadecanoyl, iso-C17)  (cytosol)
   Genes: IB90_RS01915 or WP_002859122.1

109. isoheptadecanoyl-phosphatidylserine decarboxylase, EC 4.1.1.65
   H+ + Phosphatidylserine (15-methyl-hexadecanoyl, iso-C17) → CO2 + Phosphatidylethanolamine (15-methyl-hexadecanoyl, iso-C17)  (cytosol)
   Genes: WP_002899563.1 or IB90_RS03650 or WP_044260490.1

110. glycerol-3-phosphate dehydrogenase (ubiquinone-8), EC 1.1.99.5
   Glycerol 3-phosphate + Ubiquinone-8 → Dihydroxyacetone phosphate + Ubiquinol-8  (cytosol)
   Genes: WP_044261834.1

111. glycerol 3 phosphate dehydrogenase FAD, EC 1.1.5.3
   FAD + Glycerol 3-phosphate → Dihydroxyacetone phosphate + FADH2  (cytosol)
   Genes: WP_044261834.1

112. Phosphatidylserine syntase (n-C18:0), EC 2.7.8.8
   CDP-1,2-dioctadecanoylglycerol + L-serine → CMP + H+ + phosphatidylserine (dioctadecanoyl, n-C18:0)  (cytosol)
   Genes: WP_002859122.1 or IB90_RS01915

113. Phosphatidylserine decarboxylase (n-C18:0), EC 4.1.1.65
   H+ + phosphatidylserine (dioctadecanoyl, n-C18:0) → CO2 + phosphatidylethanolamine (dioctadecanoyl, n-C18:0)  (cytosol)
   Genes: IB90_RS03650 or WP_044260490.1 or WP_002899563.1

114. N-Acyl-L-amino-acid amidohydrolase
   N-Acyl-L-amino acid + H2O ⇌ R total + H+ + L-2-Amino acid  (cytosol)
   Genes: WP_002888292.1

115. Choline dehydrogenase (NADP)
   Choline + NADP+ ⇌ betaine aldehyde + H+ + NADPH  (cytosol)
   Genes: WP_002841626.1 or IB90_RS00780 or WP_044260283.1

116. diacylglycerol kinase (n-C12:0), EC 2.7.1.107
   1,2-Diacyl-sn-glycerol (didodecanoyl, n-C12:0) + ATP → ADP + H+ + 1,2-didodecanoyl-sn-glycerol 3-phosphate  (cytosol)
   Genes: WP_002867801.1 or IB90_RS03195

117. diacylglycerol kinase (n-C14:0), EC 2.7.1.107
   1,2-Diacyl-sn-glycerol (ditetradecanoyl, n-C14:0) + ATP → ADP + H+ + 1,2-ditetradecanoyl-sn-glycerol 3-phosphate  (cytosol)
   Genes: IB90_RS03195 or WP_002867801.1

118. diacylglycerol kinase (n-C14:1), EC 2.7.1.107
   1,2-Diacyl-sn-glycerol (ditetradec-7-enoyl, n-C14:1) + ATP → ADP + H+ + 1,2-ditetradec-7-enoyl-sn-glycerol 3-phosphate  (cytosol)
   Genes: WP_002867801.1 or IB90_RS03195

119. diacylglycerol kinase (n-C16:0), EC 2.7.1.107
   1,2-Diacyl-sn-glycerol (dihexadecanoyl, n-C16:0) + ATP → ADP + H+ + 1,2-dihexadecanoyl-sn-glycerol 3-phosphate  (cytosol)
   Genes: IB90_RS03195 or WP_002867801.1

120. diacylglycerol kinase (n-C16:1), EC 2.7.1.107
   1,2-Diacyl-sn-glycerol (dihexadec-9-enoyl, n-C16:1) + ATP → ADP + H+ + 1,2-dihexadec-9-enoyl-sn-glycerol 3-phosphate  (cytosol)
   Genes: IB90_RS03195 or WP_002867801.1

121. diacylglycerol kinase (n-C18:0), EC 2.7.1.107
   1,2-Diacyl-sn-glycerol (dioctadecanoyl, n-C18:0) + ATP → ADP + H+ + 1,2-dioctadecanoyl-sn-glycerol 3-phosphate  (cytosol)
   Genes: IB90_RS03195 or WP_002867801.1

122. diacylglycerol kinase (n-C18:1), EC 2.7.1.107
   1,2-Diacyl-sn-glycerol (dioctadec-11-enoyl, n-C18:1) + ATP → ADP + H+ + 1,2-dioctadec-11-enoyl-sn-glycerol 3-phosphate  (cytosol)
   Genes: IB90_RS03195 or WP_002867801.1

123. Ethanolamine-Phosphate Cytidylyltransferase, EC 2.7.7.14
   (2-Aminoethyl)phosphonate + CTP + H+ → CMP-2-aminoethylphosphonate + Diphosphate  (cytosol)
   Genes: IB90_RS02410

124. Phosphatidylcholine:Sterol O-Acyltransferase, EC 2.3.1.43
   cholesterol + Phosphatidylcholine → lysophosphatidylcholine + cholesterol ester  (cytosol)
   Genes: IB90_RS04645 or WP_044261106.1

125. Lysolecithin 2,3-acylmutase
   2-Acyl-Sn-Glycero-3-Phosphocholine ⇌ lysophosphatidylcholine  (cytosol)
   Genes: IB90_RS02395 or IB90_RS04365 or WP_044261050.1

126. anteisoheptadecanoyl-Diacylglycerol kinase, EC 2.7.1.107
   1,2-Dianteisoheptadecanoyl-sn-glycerol + ATP → ADP + H+ + 1,2-dianteisoheptadecanoyl-sn-glycerol 3-phosphate (14-methyl-hexadecanoyl, anteiso-C17)  (cytosol)
   Genes: WP_002867801.1 or IB90_RS03195

127. anteisopentadecanoyl-Diacylglycerol kinase, EC 2.7.1.107
   1,2-Dianteisopentadecanoyl-sn-glycerol + ATP → ADP + H+ + 1,2-dianteisopentadecanoyl-sn-glycerol 3-phosphate (12-methyl-tetradecanoyl, anteiso-C15)  (cytosol)
   Genes: WP_002867801.1 or IB90_RS03195

128. isoheptadecanoyl-Diacylglycerol kinase, EC 2.7.1.107
   1,2-Diisoheptadecanoyl-sn-glycerol + ATP → ADP + H+ + 1,2-diisoheptadecanoyl-sn-glycerol 3-phosphate (15-methyl-hexadecanoyl, iso-C17)  (cytosol)
   Genes: IB90_RS03195 or WP_002867801.1

129. isohexadecanoyl-Diacylglycerol kinase, EC 2.7.1.107
   1,2-Diisohexadecanoyl-sn-glycerol + ATP → ADP + H+ + 1,2-diisohexadecanoyl-sn-glycerol 3-phosphate (14-methyl-pentadecanoyl, iso-C16)  (cytosol)
   Genes: WP_002867801.1 or IB90_RS03195

130. isopentadecanoyl-Diacylglycerol kinase, EC 2.7.1.107
   1,2-Diisopentadecanoyl-sn-glycerol + ATP → ADP + H+ + 1,2-diisopentadecanoyl-sn-glycerol 3-phosphate (13-methyl-tetradecanoyl, iso-C15)  (cytosol)
   Genes: IB90_RS03195 or WP_002867801.1

131. isotetradecanoyl-Diacylglycerol kinase, EC 2.7.1.107
   1,2-Diisotetradecanoyl-sn-glycerol + ATP → ADP + H+ + 1,2-diisotetradecanoyl-sn-glycerol 3-phosphate (12-methyl-tridecanoyl, iso-C14)  (cytosol)
   Genes: WP_002867801.1 or IB90_RS03195

132. CTP:N-methylethanolamine-phosphate cytidylyltransferase
   N-methylethanolaminium phosphate(1-) + CTP + H+ ⇌ CDP-N-methylethanolamine + Diphosphate  (cytosol)
   Genes: IB90_RS08220

133. Phosphoethanolamine Cytidyltransferase, EC 2.7.7.14
   CTP + O-phosphonatoethanaminium(1-) + H+ → CDP-ethanolamine(1-) + Diphosphate  (cytosol)
   Genes: IB90_RS02410

134. Alkyl Acylglycerol Phosphoethanolamine Transferase
   1-alkyl 2-acylglycerol + CDP-ethanolamine(1-) + H+ → 1-alkyl 2-acylglycerol 3-phosphoethanolamine + CMP + H2O  (cytosol)
   Genes: IB90_RS07860 or WP_002893823.1